Path2Models BMID000000140420: genome-scale metabolic model of Hirschia baltica (strain ATCC 49814 / DSM 5838 / IFAM 1418)
Generated automatically from KEGG and MetaCyc with the SuBliMinaL Toolbox for the Path2Models project (PMID 24180668). The file also holds 1910 placeholder transport steps without genes, one for each metabolite, which are not listed.

The model has 1923 reactions, 3755 metabolites and 1408 genes. Metabolites by compartment: intracellular 1861, extracellular 1861, biomass 33.
The model assigns no subsystems; reactions are grouped by the KEGG pathway of their KEGG reaction, so a group may be only a fragment of its pathway. Arrows are two-way because the pipeline did not curate directions.

Subsystems (reactions, genes):
- Reactions with no subsystem: 722, 519
- Pyrimidine metabolism: 77, 64
- Purine metabolism: 76, 97
- Arginine and proline metabolism: 59, 83
- Porphyrin and chlorophyll metabolism: 44, 54
- Fatty acid biosynthesis: 43, 21
- Glycolysis / Gluconeogenesis: 41, 58
- Pyruvate metabolism: 39, 56
- Glyoxylate and dicarboxylate metabolism: 37, 51
- Valine, leucine and isoleucine degradation: 36, 42
- Carbon fixation pathways in prokaryotes: 35, 70
- Cysteine and methionine metabolism: 34, 35
- Amino sugar and nucleotide sugar metabolism: 33, 40
- Phenylalanine, tyrosine and tryptophan biosynthesis: 33, 41
- Fatty acid degradation: 31, 31
- Glycine, serine and threonine metabolism: 29, 49
- Methane metabolism: 28, 45
- Alanine, aspartate and glutamate metabolism: 28, 45
- Butanoate metabolism: 27, 49
- One carbon pool by folate: 26, 22
- Citrate cycle (TCA cycle): 25, 39
- Starch and sucrose metabolism: 25, 28
- Aminoacyl-tRNA biosynthesis: 25, 51
- Valine, leucine and isoleucine biosynthesis: 24, 33
- Folate biosynthesis: 24, 21
- Vitamin B6 metabolism: 24, 16
- Pentose phosphate pathway: 23, 37
- Pantothenate and CoA biosynthesis: 23, 31
- Phenylalanine metabolism: 22, 23
- Nicotinate and nicotinamide metabolism: 22, 22
- Carbon fixation in photosynthetic organisms: 21, 33
- Fatty acid elongation: 21, 19
- Ubiquinone and other terpenoid-quinone biosynthesis: 21, 13
- Fructose and mannose metabolism: 19, 19
- Nitrogen metabolism: 19, 26
- Histidine metabolism: 19, 26
- Benzoate degradation: 18, 32
- Tyrosine metabolism: 18, 26
- Propanoate metabolism: 17, 25
- Glutathione metabolism: 17, 27
- Terpenoid backbone biosynthesis: 17, 20
- Lysine biosynthesis: 17, 24
- Lysine degradation: 16, 25
- Sulfur metabolism: 15, 24
- Glycerophospholipid metabolism: 15, 17
- Peptidoglycan biosynthesis: 14, 19
- Lipopolysaccharide biosynthesis: 14, 16
- Biotin metabolism: 14, 18
- Pentose and glucuronate interconversions: 13, 15
- Riboflavin metabolism: 12, 13
- Tryptophan metabolism: 11, 22
- Aminobenzoate degradation: 11, 18
- beta-Alanine metabolism: 11, 11
- Thiamine metabolism: 11, 14
- Biosynthesis of unsaturated fatty acids: 10, 14
- Galactose metabolism: 9, 9
- Cyanoamino acid metabolism: 9, 11
- Geraniol degradation: 9, 4
- Dioxin degradation: 9, 10
- Chlorocyclohexane and chlorobenzene degradation: 9, 8
- Selenocompound metabolism: 9, 11
- alpha-Linolenic acid metabolism: 9, 13
- Inositol phosphate metabolism: 8, 11
- C5-Branched dibasic acid metabolism: 8, 16
- Chloroalkane and chloroalkene degradation: 8, 7
- Streptomycin biosynthesis: 8, 21
- Ascorbate and aldarate metabolism: 7, 10
- Glycerolipid metabolism: 7, 9
- Xylene degradation: 7, 9
- Taurine and hypotaurine metabolism: 6, 15
- D-Glutamine and D-glutamate metabolism: 6, 20
- Polycyclic aromatic hydrocarbon degradation: 6, 6
- Naphthalene degradation: 6, 2
- Steroid degradation: 6, 0
- Toluene degradation: 5, 12
- Synthesis and degradation of ketone bodies: 4, 9
- Tropane, piperidine and pyridine alkaloid biosynthesis: 4, 4
- Caprolactam degradation: 4, 6
- Polyketide sugar unit biosynthesis: 4, 14
- Lipoic acid metabolism: 4, 2
- Phenylpropanoid biosynthesis: 4, 7
- Glucosinolate biosynthesis: 3, 4
- Styrene degradation: 3, 8
- Phosphonate and phosphinate metabolism: 3, 3
- Butirosin and neomycin biosynthesis: 3, 4
- Nitrotoluene degradation: 3, 1
- Limonene and pinene degradation: 3, 2
- Carotenoid biosynthesis: 3, 2
- Retinol metabolism: 3, 2
- Atrazine degradation: 2, 8
- Novobiocin biosynthesis: 2, 4
- Isoquinoline alkaloid biosynthesis: 2, 3
- Fluorobenzoate degradation: 2, 1
- D-Alanine metabolism: 2, 4
- Arachidonic acid metabolism: 2, 3
- Benzoxazinoid biosynthesis: 1, 3
- Biosynthesis of vancomycin group antibiotics: 1, 4
- Tetracycline biosynthesis: 1, 4
- Aflatoxin biosynthesis: 1, 4
- Zeatin biosynthesis: 1, 1
- N-Glycan biosynthesis: 1, 1
- Ethylbenzene degradation: 1, 1
- Penicillin and cephalosporin biosynthesis: 1, 2
- Biosynthesis of ansamycins: 1, 2
- Biosynthesis of type II polyketide products: 1, 2
- Linoleic acid metabolism: 1, 1

Biomass reaction BIOMASS_REACTION: glycine + L-tyrosine zwitterion + L-aspartate(1-) + L-lysinium(1+) + L-threonine zwitterion + L-isoleucine zwitterion + L-leucine zwitterion + L-valine zwitterion + L-argininium(1+) + L-asparagine zwitterion + glutamate(1-) + L-glutamine zwitterion + L-proline + L-histidine zwitterion + L-alanine zwitterion + L-serine + L-cysteine zwitterion + L-methionine zwitterion + L-phenylalanine + L-tryptophan zwitterion + AMP + GMP(3-) + CMP + UMP(2-) + dAMP + dGMP(2-) + dCMP(2-) + dTMP + glycogen + ATP => ADP + phosphate + biomass